Fructose and mannose metabolism in Staphylococcus aureus M0646
Subsystem of AGORA2 Staphylococcus aureus M0646, a genome-scale metabolic model of Staphylococcus aureus M0646, version 2.01. It holds 6 reactions and 6 genes.

reaction | equation | compartment | EC | gene rule | PMID
D-Fructose 1-Phosphate D-Glyceraldehyde-3-Phosphate-Lyase | D-Fructose 1-phosphate <=> Dihydroxyacetone phosphate + D-Glyceraldehyde | cytosol | 4.1.2.13 | B709_RS06440 | -
Hexokinase (D-Mannose:ATP) | ATP + D-Mannose => ADP + H+ + D-Mannose 6-phosphate | cytosol | 2.7.1.1, 2.7.1.7 | - | -
Mannose-6-Phosphate Isomerase | D-Mannose 6-phosphate <=> D-Fructose 6-phosphate | cytosol | 5.3.1.8 | B709_RS08965 or B709_RS06530 | -
mannitol-1-phosphate 5-dehydrogenase | D-Mannitol 1-phosphate + NAD+ <=> D-Fructose 6-phosphate + H+ + NADH | cytosol | 1.1.1.17 | B709_RS06585 | -
Phosphomannomutase | D-Mannose 1-phosphate <=> D-Mannose 6-phosphate | cytosol | 5.4.2.8 | B709_RS08220 | -
Hexokinase (D-Fructose:ATP) | ATP + D-Fructose => ADP + D-Fructose 6-phosphate + H+ | cytosol | 2.7.1.1, 2.7.1.4 | B709_RS06005 | -